Degradation of flavonoids - Streptomyces sp. BRB040
KEGG pathway stbr00946
Organism: Streptomyces sp. BRB040 (Prokaryotes > Bacteria > Actinomycetota > Streptomyces)
Projected from a reference pathway through KEGG orthologs, so not all of it need apply to this organism.
Only part of this genome's gene assignments is listed here.
Class: Metabolism > Biosynthesis of other secondary metabolites

## Reactions
Daidzin => Daidzein. Daidzin + H2O <=> Daidzein + beta-D-Glucose (R13051, EC 3.2.1.21). Catalysed by beta-glucosidase: ABDE16_05890; beta-glucosidase: ABDE16_05860.
Genistin => Genistein. Genistin + H2O <=> Genistein + beta-D-Glucose (R13052, EC 3.2.1.21). Catalysed by beta-glucosidase: ABDE16_05890; beta-glucosidase: ABDE16_05860.
Isoquercitrin => Quercetin. Isoquercitrin + H2O <=> Quercetin + beta-D-Glucose (R13065, EC 3.2.1.21). Catalysed by beta-glucosidase: ABDE16_05890; beta-glucosidase: ABDE16_05860.
Naringenin 7-O-beta-D-glucoside => Naringenin. Naringenin 7-O-beta-D-glucoside + H2O <=> Naringenin + beta-D-Glucose (R13081, EC 3.2.1.21). Catalysed by beta-glucosidase: ABDE16_05890; beta-glucosidase: ABDE16_05860.
